One subsystem of Path2Models BMID000000142099, a genome-scale metabolic model of Ignavibacterium album (strain DSM 19864 / JCM 16511 / NBRC 101810 / Mat9-16): 7 reactions and 12 genes.
The model assigns no subsystems; reactions are grouped by the KEGG pathway of their KEGG reaction, so a group may be only a fragment of its pathway. Arrows are two-way because the pipeline did not curate directions.

1. Acyl-[acyl-carrier-protein],hydrogen-donor:oxygen oxidoreductase, EC 1.14.19.2
   Oleoyl-[acyl-carrier protein] + 2 H2O + an oxidized electron acceptor <-> Octadecanoyl-[acyl-carrier protein] + AH2 + dioxygen  (intracellular)
   Genes: IALB_0537
   KEGG R03370

2. R07765, EC 1.3.1.93
   H(+) + NADH(2-) + (2E)-Octadecenoyl-[acp] <-> Octadecanoyl-[acyl-carrier protein] + NAD(+)  (intracellular)
   Genes: IALB_0407
   KEGG R07765

3. steroyl-CoA,hydrogen-donor:oxygen oxidoreductase, EC 1.14.19.1
   2 H(+) + 2 ferrocytochrome b5 + stearoyl-CoA(4-) + dioxygen <-> 2 ferricytochrome b5 + 2 H2O + oleoyl-CoA(4-)  (intracellular)
   Genes: IALB_0537
   KEGG R02222

4. R07762, EC 2.3.1.179, 2.3.1.199, 2.3.1.41
   CO(2) + 3-Oxostearoyl-[acp] + holo-[acyl-carrier protein] <-> carboxyacetyl-[acyl-carrier protein] + palmitoyl-[acyl-carrier protein]  (intracellular)
   Genes: IALB_0953 or IALB_1988
   KEGG R07762

5. R07763, EC 1.1.1.100
   H(+) + 3-Oxostearoyl-[acp] + NADPH <-> 3-Hydroxyoctadecanoyl-[acp] + NADP(+)  (intracellular)
   Genes: IALB_0439 or IALB_1278 or IALB_1990 or IALB_2242 or IALB_3061
   KEGG R07763

6. R07759, EC 1.1.1.-, 1.1.1.211, 1.1.1.330
   H(+) + 3-oxooctadecanoyl-CoA(4-) + NADPH <-> 3-hydroxyoctadecanoyl-CoA(4-) + NADP(+)  (intracellular)
   Genes: IALB_0439 or IALB_1278 or IALB_1990 or IALB_2242 or IALB_3061
   KEGG R07759

7. Palmitoyl-CoA hydrolase, EC 3.1.2.2, 3.1.2.22
   H2O + palmitoyl-CoA <-> H(+) + palmitate + CoA  (intracellular)
   Genes: IALB_1068 or IALB_2697 or IALB_3140
   KEGG R01274

Genes: IALB_0537, IALB_0953, IALB_1988, IALB_0439, IALB_1278, IALB_1990, IALB_2242, IALB_3061, IALB_0407, IALB_1068, IALB_2697, IALB_3140

Subsystem: Biosynthesis of unsaturated fatty acids